# Cardiolipin Biosynthesis CL(14:0/14:1(11Z)/14:1(9Z)/24:0) (SMP0007440, PW008298)

Organism: Saccharomyces cerevisiae
Category: Metabolite Pathway / Metabolic

## Description
The biosynthesis of cardiolipin (CL) begins in the endoplasmic reticulum. Glycerone phosphate interacts with an NADPH resulting in the release of NADP and glycerol 3-phosphate. Glycerol 3-phosphate reacts with glycerol-3-phosphate O-acyltransferase resulting in the release of 1-acyl-sn-glycerol 3-phosphate (lysophosphatidic acid or LysoPA). The resulting compound reacts with an acyl-CoA via lysophosphatidate acyltransferase, resulting in the release of a phosphatidic acid (PA or 1,2-diacyl-sn-glycerol 3-phosphate). Phosphatidic acid is transported to the mitochondrial outer membrane. Once in, it gets transported into the mitochondrial inner membrane. The phosphatidic acid reacts with cytidine triphosphate through a phosphatidate cytidyltransferase resulting in the release of a CDP-diacylglycerol (CDP-DG). The resulting compound reacts with a glycerol 3-phosphate through a CDP-diacylglycerol-glycerol-3-phosphate 3-phosphatidyltransferase resulting in the release of cytidine monophosphate and phosphatidylglycerophosphate (PGP). PGP reacts with phosphatidylglycerophosphatase GEP4 resulting in the release of phosphatidylglycerol (PG). PG reacts with a CDP-DG through a cardiolipin synthase resulting in the release of CL and cytidine monophosphate. Cardiolipin remodelling begins with the removal of an acyl chain to form 1-monolysocardiolipin (1-MLCL) via the lipase Cld1p. This is followed by the enzyme Taz1p transferring an acyl chain from a phospholipid (e.g. phosphatidylcholine) to reform cardiolipin.

## Proteins
Glycerol-3-phosphate O-acyltransferase 2 (GPT2, P36148); Glycerol-3-phosphate O-acyltransferase 1 (SCT1, P32784); acyl-CoA:lyso-phospholipid acyltransferase (ALE1, Q08548); Probable 1-acyl-sn-glycerol-3-phosphate acyltransferase (SLC1, P33333); Lipase 4 (TGL4, P36165); Lysophosphatidic acid:oleoyl-CoA acyltransferase 1 (LOA1, Q06508); Lipase 5 (TGL5, Q12043); CDP-diacylglycerol--glycerol-3-phosphate 3-phosphatidyltransferase (PGS1, P25578); Phosphatidate cytidylyltransferase, mitochondrial (TAM41, P53230); Phosphatidylglycerophosphatase GEP4, mitochondrial (GEP4, P38812); Protein UPS1, mitochondrial (UPS1, Q05776); Mitochondrial distribution and morphology protein 34 (MDM34, P53083); Phosphatidate cytidylyltransferase (CDS1, P38221); Mitochondrial distribution and morphology protein 35 (MDM35, O60200); Maintenance of mitochondrial morphology protein 1 (MMM1, P41800); Mitochondrial distribution and morphology protein 10 (MDM10, P18409); Mitochondrial distribution and morphology protein 12 (MDM12, Q92328); Cardiolipin synthase (CMP-forming) (CRD1, Q07560); lipase Cldp1 (CENPK1137D_3078, N1P9W4); transacylase Taz1p (CENPK1137D_1833, N1NWI7)

## Metabolites
(2E)-Hexadecenoyl-CoA; 1-MLCL(0:0/16:0/16:0/16:0); 1-palmitoylglycerol 3-phosphate; 2-MLCL(16:0/16:0/16:0/0:0); CDP-DG(14:0/14:1(11Z)); CDP-DG(14:1(9Z)/24:0); CL(14:0/14:1(11Z)/14:1(9Z)/24:0); Coenzyme A; Cytidine monophosphate; Cytidine triphosphate; Glycerol 3-phosphate; Glycerone phosphate; Hydrogen Ion; NADP; NADPH; PA(14:0/14:1(11Z)); PG(16:0/16:0); PGP(16:0/16:0); Palmityl-CoA; Phosphate; Pyrophosphate; Water

## Reactions and transport
1. Hydrogen Ion + Glycerone phosphate + NADPH => NADP + Glycerol 3-phosphate
2. (2E)-Hexadecenoyl-CoA + Glycerol 3-phosphate => Coenzyme A + 1-palmitoylglycerol 3-phosphate; enzyme: Glycerol-3-phosphate O-acyltransferase (GPT2, SCT1)
3. Palmityl-CoA + 1-palmitoylglycerol 3-phosphate => Coenzyme A + PA(14:0/14:1(11Z)); enzyme: oleoyl-CoA: lysophosphatidate acyltransferase (LOA1, ALE1, TGL4, SLC1, TGL5)
4. Transport: PA(14:0/14:1(11Z)) [Mitochondrial Outer Membrane] => PA(14:0/14:1(11Z)) [Inner Membrane]; transporter: Ups1/Mdm35p heterodimer (UPS1, MDM35)
5. Transport: PA(14:0/14:1(11Z)) [Endoplasmic Reticulum] => PA(14:0/14:1(11Z)) [Mitochondrial Outer Membrane]; transporter: ERMES COMPLEX (MMM1, MDM12, MDM10, MDM34)
6. PA(14:0/14:1(11Z)) + Cytidine triphosphate + Hydrogen Ion => CDP-DG(14:0/14:1(11Z)) + Pyrophosphate; enzyme: Phosphatidate cytidylyltransferase (CDS1, TAM41); EC 2.7.7.41
7. CDP-DG(14:0/14:1(11Z)) + Glycerol 3-phosphate => Cytidine monophosphate + PGP(16:0/16:0) + Hydrogen Ion; enzyme: CDP-diacylglycerol--glycerol-3-phosphate 3-phosphatidyltransferase (PGS1); EC 2.7.8.5
8. Water + PGP(16:0/16:0) => PG(16:0/16:0) + Phosphate; enzyme: Phosphatidylglycerophosphatase GEP4, mitochondrial (GEP4); EC 3.1.3.27
9. PG(16:0/16:0) + CDP-DG(14:1(9Z)/24:0) => Cytidine monophosphate + CL(14:0/14:1(11Z)/14:1(9Z)/24:0) + Hydrogen Ion; enzyme: Cardiolipin synthase (CMP-forming) (CRD1); EC 2.7.8.41
10. CL(14:0/14:1(11Z)/14:1(9Z)/24:0) => CL(14:0/14:1(11Z)/14:1(9Z)/24:0) (the change is not specified)
11. CL(14:0/14:1(11Z)/14:1(9Z)/24:0) => 1-MLCL(0:0/16:0/16:0/16:0); enzyme: lipase Cldp1 (CENPK1137D_3078)
12. 1-MLCL(0:0/16:0/16:0/16:0) => 2-MLCL(16:0/16:0/16:0/0:0)
13. 2-MLCL(16:0/16:0/16:0/0:0) => 2-MLCL(16:0/16:0/16:0/0:0) (the change is not specified)
14. 2-MLCL(16:0/16:0/16:0/0:0) => CL(14:0/14:1(11Z)/14:1(9Z)/24:0); enzyme: transacylase Taz1p (CENPK1137D_1833)

## References
PMID 8196651, PMID 7961476, PMID 15210723, PMID 7476212, PMID 8789261, PMID 9169874, PMID 11544256, PMID 8196765, PMID 24374639, PMID 7608137, PMID 1332308, PMID 8972579, PMID 8203164